AGORA2 Klebsiella pneumoniae subsp pneumoniae ST512 K30BO: Tryptophan metabolism
Organism: Klebsiella pneumoniae subsp pneumoniae ST512 K30BO
16 reactions and 26 genes.
Reactions are grouped by the subsystem they have in other AGORA2 strains.

- 5-hydroxy-L-tryptophan + H+ => CO2 + Serotonin in the cytoplasm. 5-Hydroxy-L-Tryptophan Decarboxy-Lyase (EC 4.1.1.28), encoded by BN18_RS02870 or WP_004220888.1. MetaNetX MNXR95078.
- 5-hydroxykynurenine + H+ => 5-Hydroxykynurenamine + CO2 in the cytoplasm. 5-Hydroxykynurenamine Decarboxy-Lyase (EC 4.1.1.28), encoded by WP_004220888.1 or BN18_RS02870. MetaNetX MNXR279.
- 2 Acetyl-CoA <=> Acetoacetyl-CoA + CoA in the cytoplasm. Acetyl Coenzyme A C-Acetyltransferase (EC 2.3.1.9), encoded by BN18_RS16625 or WP_004151639.1 or BN18_RS08885 or BN18_RS00470 or BN18_RS11755 or BN18_RS03820 or BN18_RS16625 or BN18_RS08885 or WP_002913358.1 or WP_002916052.1 or WP_004152058.1 or BN18_RS00470 or WP_004151578.1 or BN18_RS11755. Rhea 21039; KEGG R00238; MetaNetX MNXR95194.
- chorismate + L-glutamine => anthranilate + L-glutamate + H+ + Pyruvate in the cytoplasm. anthranilate synthase (EC 4.1.3.27), encoded by BN18_RS23360 and BN18_RS23355. MetaNetX MNXR32743.
- anthranilate + 5-Phospho-alpha-D-ribose 1-diphosphate => Diphosphate + N-(5-Phospho-D-ribosyl)anthranilate in the cytoplasm. anthranilate phosphoribosyltransferase (EC 2.4.2.18), encoded by BN18_RS23360. MetaNetX MNXR68365.
- N-(5-Phospho-D-ribosyl)anthranilate <=> 1-(2-Carboxyphenylamino)-1-deoxy-D-ribulose 5-phosphate in the cytoplasm. phosphoribosylanthranilate isomerase (EC 5.3.1.24), encoded by BN18_RS23365. MetaNetX MNXR4422.
- 1-(2-Carboxyphenylamino)-1-deoxy-D-ribulose 5-phosphate + H+ => C-(3-Indolyl)-glycerol 3-phosphate + CO2 + H2O in the cytoplasm. indole-3-glycerol-phosphate synthase (EC 4.1.1.48), encoded by BN18_RS23365. MetaNetX MNXR3091.
- C-(3-Indolyl)-glycerol 3-phosphate + L-serine => Glyceraldehyde 3-phosphate + H2O + L-tryptophan in the cytoplasm. tryptophan synthase (indoleglycerol phosphate) (EC 4.2.1.20), encoded by (BN18_RS23370 and BN18_RS23375) or BN18_RS18575. MetaNetX MNXR7565.
- C-(3-Indolyl)-glycerol 3-phosphate <=> Glyceraldehyde 3-phosphate + Indole in the cytoplasm. (1S,2R)-1-C-(indol-3-yl)glycerol 3-phosphate (EC 4.2.1.20), encoded by (BN18_RS23375 and BN18_RS23370) or BN18_RS18575. MetaNetX MNXR9546.
- Indole + L-serine => H2O + L-tryptophan in the cytoplasm. tryptophan synthase (indole) (EC 4.2.1.122, 4.2.1.20), encoded by (BN18_RS23375 and BN18_RS23370) or BN18_RS18575.
- H+ + L-tryptophan => CO2 + Tryptamine in the cytoplasm. L-Tryptophan Decarboxy-Lyase (EC 4.1.1.28), encoded by BN18_RS02870 or WP_004220888.1. Rhea 30342; KEGG R00685; MetaNetX MNXR101250.
- chorismate + Ammonium => anthranilate + H2O + H+ + Pyruvate in the cytoplasm. anthranilate synthase 2 (EC 4.1.3.27), encoded by BN18_RS23355 and BN18_RS23360. MetaNetX MNXR81688.
- 5-(beta-Formylethyl)-4,6-dihydroxypicolinate + H2O + NADP+ <=> 5-(beta-Carboxyethyl)-4,6-dihydroxypicolinate + 2 H+ + NADPH in the cytoplasm. 5-(2-Formylethyl)-4,6-dihydroxypicolinate: NADP+ Oxidoreductase, encoded by WP_002920570.1 or WP_002913227.1 or BN18_RS05170 or WP_002905425.1 or BN18_RS19885.
- 5-(beta-Formylethyl)-4,6-dihydroxypicolinate + H2O + NAD+ <=> 5-(beta-Carboxyethyl)-4,6-dihydroxypicolinate + 2 H+ + NADH in the cytoplasm. 5-(2-Formylethyl)-4,6-dihydroxypicolinate: NAD+ Oxidoreductase, encoded by BN18_RS19885 or WP_002913227.1 or WP_002920570.1 or WP_002905425.1 or BN18_RS05170.
- 2 3-hydroxyanthranilate + 4 O2 => Cinnavalininate + 2 Hydrogen peroxide + 4 H+ + 2 superoxide in the cytoplasm. Catalase (EC 1.11.1.6), encoded by BN18_RS23485. KEGG R02670.
- cis,cis-2-amino-3-(3-oxoprop-1-enyl)but-2-enedioate + H+ => 2-aminomuconate 6-semialdehyde(1-) + CO2 in the cytoplasm. Picolinic Acid Decarboxylase (EC 4.1.1.45), encoded by WP_002910719.1 or WP_002920331.1. Rhea 16560; KEGG R04323; MetaNetX MNXR102410.